A KEGG organism pathway
Organism: Sphingopyxis sp. FD7 (Prokaryotes > Bacteria > Alphaproteobacteria > Sphingopyxis)
The steps and any description are KEGG's general ones. This genome's genes are matched to them by orthology.
Only part of this genome's gene assignments is listed here.

[Reaction sequence 1 (genes listed for only part of it)]
1. Biphenyl => cis-2,3-Dihydro-2,3-dihydroxybiphenyl. Biphenyl + Oxygen + NADH + H+ <=> cis-2,3-Dihydro-2,3-dihydroxybiphenyl + NAD+ (R05263, EC 1.14.12.18). Catalysed by biphenyl 2,3-dioxygenase subunit beta: bphA2 (SPYCA_3471); biphenyl 2,3-dioxygenase ferredoxin component: ipbAc (SPYCA_3464); biphenyl 2,3-dioxygenase ferredoxin reductase component: bphA4 (SPYCA_3465). Alternatively: Biphenyl + Oxygen + NADPH + H+ <=> cis-2,3-Dihydro-2,3-dihydroxybiphenyl + NADP+ (R05264, EC 1.14.12.18). Catalysed by biphenyl 2,3-dioxygenase subunit beta: bphA2; biphenyl 2,3-dioxygenase ferredoxin component: ipbAc; biphenyl 2,3-dioxygenase ferredoxin reductase component: bphA4.
2. cis-2,3-Dihydro-2,3-dihydroxybiphenyl => Biphenyl-2,3-diol. cis-2,3-Dihydro-2,3-dihydroxybiphenyl + NAD+ <=> Biphenyl-2,3-diol + NADH + H+ (R05239, EC 1.3.1.56). Catalysed by cis-2,3-dihydrobiphenyl-2,3-diol dehydrogenase: SPYCA_3466.
3. Biphenyl-2,3-diol => 2-Hydroxy-6-oxo-6-phenylhexa-2,4-dienoate. Biphenyl-2,3-diol + Oxygen <=> 2-Hydroxy-6-oxo-6-phenylhexa-2,4-dienoate (R03462, EC 1.13.11.39). Catalysed by biphenyl-2,3-diol 1,2-dioxygenase: bphC1 (SPYCA_3467).
4. 2-Hydroxy-6-oxo-6-phenylhexa-2,4-dienoate => 2-Hydroxy-2,4-pentadienoate + Benzoate. Reaction R02606.
5. New starting compound: 4-Chlorobiphenyl => cis-2,3-Dihydro-2,3-dihydroxy-4'-chlorobiphenyl. 4-Chlorobiphenyl + Oxygen + NADH + H+ <=> cis-2,3-Dihydro-2,3-dihydroxy-4'-chlorobiphenyl + NAD+ (R05261, EC 1.14.12.18). Catalysed by biphenyl 2,3-dioxygenase subunit beta: bphA2; biphenyl 2,3-dioxygenase ferredoxin component: ipbAc; biphenyl 2,3-dioxygenase ferredoxin reductase component: bphA4. Alternatively: 4-Chlorobiphenyl + Oxygen + NADPH + H+ <=> cis-2,3-Dihydro-2,3-dihydroxy-4'-chlorobiphenyl + NADP+ (R05262, EC 1.14.12.18). Catalysed by biphenyl 2,3-dioxygenase subunit beta: bphA2; biphenyl 2,3-dioxygenase ferredoxin component: ipbAc; biphenyl 2,3-dioxygenase ferredoxin reductase component: bphA4.
6. cis-2,3-Dihydro-2,3-dihydroxy-4'-chlorobiphenyl => 2,3-Dihydroxy-4'-chlorobiphenyl. cis-2,3-Dihydro-2,3-dihydroxy-4'-chlorobiphenyl + NAD+ <=> 2,3-Dihydroxy-4'-chlorobiphenyl + NADH + H+ (R05241, EC 1.3.1.56). Catalysed by cis-2,3-dihydrobiphenyl-2,3-diol dehydrogenase: SPYCA_3466.
7. 2,3-Dihydroxy-4'-chlorobiphenyl => 2-Hydroxy-6-oxo-6-(4'-chlorophenyl)-hexa-2,4-dienoate. 2,3-Dihydroxy-4'-chlorobiphenyl + Oxygen <=> 2-Hydroxy-6-oxo-6-(4'-chlorophenyl)-hexa-2,4-dienoate (R05245, EC 1.13.11.39). Catalysed by biphenyl-2,3-diol 1,2-dioxygenase: bphC1.
8. 2-Hydroxy-6-oxo-6-(4'-chlorophenyl)-hexa-2,4-dienoate => 2-Hydroxy-2,4-pentadienoate + 4-Chlorobenzoate. Reaction R05359.

[Further reactions]
4-Hydroxy-2-oxopentanoate => Pyruvate + Acetaldehyde. Acetaldehyde + Pyruvate <=> 4-Hydroxy-2-oxopentanoate (R00750, EC 4.1.3.39). Catalysed by 4-hydroxy 2-oxovalerate aldolase: SPYCA_3477.
Acetaldehyde => Acetyl-CoA. Acetaldehyde + CoA + NAD+ <=> Acetyl-CoA + NADH + H+ (R00228, EC 1.2.1.10). Catalysed by acetaldehyde dehydrogenase: xylQ (SPYCA_3476).
1,1-Dichloro-2,2-bis(4-chlorophenyl)ethylene => cis-3-[2,2-Dichloro-1-(4-chlorophenyl)vinyl]-6-chlorocyclohexa-3,5-diene-1,2-diol. 1,1-Dichloro-2,2-bis(4-chlorophenyl)ethylene + NADH + H+ + Oxygen <=> cis-3-[2,2-Dichloro-1-(4-chlorophenyl)vinyl]-6-chlorocyclohexa-3,5-diene-1,2-diol + NAD+ (R05475, EC 1.14.12.-). Catalysed by biphenyl 2,3-dioxygenase subunit beta: bphA2; biphenyl 2,3-dioxygenase ferredoxin component: ipbAc; biphenyl 2,3-dioxygenase ferredoxin reductase component: bphA4.
1,1-Dichloro-2-(dihydroxy-4'-chlorophenyl)-2-(4'-chlorophenyl)ethylene => 6-Oxo-2-hydroxy-7-(4'-chlorophenyl)-3,8,8-trichloroocta-2E,4E,7E-trienoate. 1,1-Dichloro-2-(dihydroxy-4'-chlorophenyl)-2-(4'-chlorophenyl)ethylene + Oxygen <=> 6-Oxo-2-hydroxy-7-(4'-chlorophenyl)-3,8,8-trichloroocta-2E,4E,7E-trienoate (R05256, EC 1.13.11.-). Catalysed by biphenyl-2,3-diol 1,2-dioxygenase: bphC1.
2-Hydroxymuconate <=> gamma-Oxalocrotonate (R03966, EC 5.3.2.6). Catalysed by 4-oxalocrotonate tautomerase: SPYCA_2497.

This pathway is Dioxin degradation - Sphingopyxis sp. FD7.
KEGG pathway spfd00621
Class: Metabolism > Xenobiotics biodegradation and metabolism
